Genome-scale model of Yarrowia lipolytica W29 (yhong075-sketch/iyali26_gem): Transport, golgi
Organism: Yarrowia lipolytica
4 reactions and 3 genes.

- GDP-alpha-D-mannose [cytoplasm] + GMP [Golgi apparatus] -> GMP [cytoplasm] + GDP-alpha-D-mannose [Golgi apparatus]. GDP-mannose antiport, encoded by COBRAProtein767.
- 1D-myo-inositol 1-phosphate [cytoplasm] <-> 1D-myo-inositol 1-phosphate [Golgi apparatus]. 1D-myo-inositol 1-phosphate transport, no gene assigned.
- phosphatidylcholine [Golgi apparatus] <-> phosphatidylcholine [cytoplasm]. phosphatidylcholine transport, encoded by YALI1_E05004g.
- UDP-D-galactose [cytoplasm] -> UDP-D-galactose [Golgi apparatus]. UDP-D-galactose transport, encoded by COBRAProtein995.

Genes: COBRAProtein767, YALI1_E05004g, COBRAProtein995